Styrene degradation in Mycobacterium sp. (strain Spyr1)
Subsystem of Path2Models BMID000000140578, a genome-scale metabolic model of Mycobacterium sp. (strain Spyr1). It holds 5 reactions and 5 genes.
The model assigns no subsystems; reactions are grouped by the KEGG pathway of their KEGG reaction, so a group may be only a fragment of its pathway. Arrows are two-way because the pipeline did not curate directions.

- H(+) + 4-maleylacetoacetate <-> homogentisate + dioxygen in the intracellular. Homogentisate:oxygen 1,2-oxidoreductase (decyclizing) (EC 1.13.11.5), encoded by Mspyr1_38620.
- H2O + phenylacetonitrile <-> 2-phenylacetamide in the intracellular. 2-phenylacetamide hydro-lyase (nitrile-forming) (EC 4.2.1.84), encoded by Mspyr1_51780 or Mspyr1_51790.
- H(+) + H2O + 2-phenylacetamide <-> H(+) + NH4(+) + phenylacetate in the intracellular. 2-phenylacetamide amidohydrolase (EC 3.5.1.4), encoded by Mspyr1_21490 or Mspyr1_34730.
- H2O + acrylamide <-> acrylate + NH4(+) in the intracellular. R05551 (EC 3.5.1.4, 3.5.1.49), encoded by Mspyr1_21490 or Mspyr1_34730.
- H2O + acrylonitrile <-> acrylamide in the intracellular. acrylamide hydro-lyase (EC 4.2.1.66, 4.2.1.84), encoded by Mspyr1_51780 or Mspyr1_51790.